One subsystem of AGORA2 Staphylococcus aureus subsp aureus ATCC 51811, a genome-scale metabolic model of Staphylococcus aureus subsp aureus ATCC 51811, version 2.01: 11 reactions and 11 genes.

1. acyl-carrier protein synthase, EC 2.7.8.7
   apoprotein + CoA => acyl carrier protein + H+ + adenosine 3,5-bismonophosphate(4-)  (cytosol)
   Genes: HMPREF0782_RS15665

2. 3-methyl-2-oxobutanoate hydroxymethyltransferase, EC 2.1.2.11
   3-methyl-2-oxobutanoate + H2O + 5,10-Methylenetetrahydrofolate => 2-Dehydropantoate + 5,6,7,8-Tetrahydrofolate  (cytosol)
   Genes: 762962.3.1906.peg

3. 2-dehydropantoate 2-reductase, EC 1.1.1.169
   2-Dehydropantoate + H+ + NADPH => NADP+ + (R)-Pantoate  (cytosol)
   Genes: 762962.3.1905.peg or 762962.3.2063.peg

4. pantothenate synthase, EC 6.3.2.1
   beta-alanine + ATP + (R)-Pantoate => AMP + H+ + (R)-Pantothenate + Diphosphate  (cytosol)
   Genes: 762962.3.1907.peg

5. Pantothenate Kinase, EC 2.7.1.33
   ATP + (R)-Pantothenate => D-4-Phosphopantothenate + ADP + H+  (cytosol)
   Genes: 762962.3.2377_8.peg

6. Phosphopantothenate-Cysteine Ligase, EC 6.3.2.-, 6.3.2.5
   D-4-Phosphopantothenate + ATP + L-cysteine => N-((R)-4-Phosphopantothenoyl)-L-cysteine + AMP + H+ + Diphosphate  (cytosol)
   Genes: HMPREF0782_RS07540

7. Phosphopantothenoylcysteine Decarboxylase, EC 4.1.1.36
   N-((R)-4-Phosphopantothenoyl)-L-cysteine + H+ => CO2 + Pantetheine 4-phosphate  (cytosol)
   Genes: 762962.3.42.peg or 762962.3.847.peg

8. Phosphopantetheine Adenylyltransferase (Ec 2.7.7.3)
   ATP + H+ + Pantetheine 4-phosphate => Dephospho-CoA + Diphosphate  (cytosol)
   Genes: 762962.3.941_15.peg

9. Dephospho Coenzyme A Kinase, EC 2.7.1.24
   ATP + Dephospho-CoA => ADP + CoA + H+  (cytosol)
   Genes: 762962.3.300_12.peg

10. ATP:Pantothenate 4-Phosphotransferase, EC 2.7.1.33
   ATP + pantetheine <=> ADP + H+ + Pantetheine 4-phosphate  (cytosol)
   Genes: 762962.3.2377_8.peg

11. (R)-4-Phosphopantothenate:L-Cysteine Ligase Ec:6.3.2.5
   D-4-Phosphopantothenate + CTP + L-cysteine => N-((R)-4-Phosphopantothenoyl)-L-cysteine + CMP + H+ + Diphosphate  (cytosol)
   Genes: 762962.3.847.peg

Subsystem: CoA synthesis